# Arginine biosynthesis - Saccharolobus islandicus Y.N.15.51
KEGG pathway sin00220
Organism: Saccharolobus islandicus Y.N.15.51 (Prokaryotes > Archaea > Thermoproteota > Saccharolobus)
Genes are placed on KEGG's reference pathway by orthology. The organism may not use every step.
Class: Metabolism > Amino acid metabolism

## Ornithine biosynthesis, mediated by LysW, glutamate => ornithine (module M00763, complete in this genome)
1) L-Glutamate => LysW-L-glutamate. L-Glutamate + alpha-Aminoadipate carrier protein LysW + ATP <=> LysW-L-glutamate + ADP + Orthophosphate (R10929, EC 6.3.2.60). Catalysed by glutamate---[amino group carrier protein] ligase: YN1551_1340.
2) LysW-L-glutamate => LysW-L-glutamyl 5-phosphate. LysW-L-glutamate + ATP <=> LysW-L-glutamyl 5-phosphate + ADP (R10930, EC 2.7.2.19). Catalysed by [amino group carrier protein]-L-2-aminoadipate/L-glutamate 6-kinase: YN1551_0812.
3) LysW-L-glutamyl 5-phosphate => LysW-L-glutamate 5-semialdehyde. LysW-L-glutamyl 5-phosphate + NADPH + H+ <=> LysW-L-glutamate 5-semialdehyde + NADP+ + Orthophosphate (R10931, EC 1.2.1.106). Catalysed by [amino group carrier protein]-6-phospho-L-2-aminoadipate/5-phospho-L-glutamate reductase: YN1551_0811.
4) LysW-L-glutamate 5-semialdehyde => LysW-L-ornithine. LysW-L-glutamate 5-semialdehyde + L-Glutamate <=> LysW-L-ornithine + 2-Oxoglutarate (R10932, EC 2.6.1.-). Catalysed by [amino-group carrier protein]-gamma-(L-lysyl/L-ornithyl)-L-glutamate aminotransferase: YN1551_0816.
5) LysW-L-ornithine => L-Ornithine. LysW-L-ornithine + H2O <=> L-Ornithine + alpha-Aminoadipate carrier protein LysW (R10933, EC 3.5.1.132). Catalysed by [amino group carrier protein]-lysine/ornithine hydrolase: YN1551_0817.

## Arginine biosynthesis, ornithine => arginine (module M00844, complete in this genome)
1) Carbamoyl phosphate + L-Ornithine => L-Citrulline. Carbamoyl phosphate + L-Ornithine <=> Orthophosphate + L-Citrulline (R01398, EC 2.1.3.3). Catalysed by ornithine carbamoyltransferase: YN1551_1518.
2) L-Citrulline + L-Aspartate => N-(L-Arginino)succinate. ATP + L-Citrulline + L-Aspartate <=> AMP + Diphosphate + N-(L-Arginino)succinate (R01954, EC 6.3.4.5). Catalysed by argininosuccinate synthase: YN1551_1336.
3) N-(L-Arginino)succinate => L-Arginine + Fumarate. N-(L-Arginino)succinate <=> Fumarate + L-Arginine (R01086, EC 4.3.2.1). Catalysed by argininosuccinate lyase: YN1551_1337.

## Ornithine-ammonia cycle (module M00978, partly present)
1) Ammonia => L-Glutamine. ATP + L-Glutamate + Ammonia <=> ADP + Orthophosphate + L-Glutamine (R00253, EC 6.3.1.2). Catalysed by glutamine synthetase: YN1551_1072, YN1551_2839, YN1551_3117.
2) L-Glutamine => Carbamoyl phosphate. 2 ATP + L-Glutamine + HCO3- + H2O <=> 2 ADP + Orthophosphate + L-Glutamate + Carbamoyl phosphate (R00575, EC 6.3.5.5). Catalysed by carbamoyl-phosphate synthase large subunit: YN1551_1339; carbamoyl-phosphate synthase small subunit: YN1551_1338.
3) Carbamoyl phosphate => L-Citrulline. Reaction R01398 (YN1551_1518), as in step 1 of module M00844.
4) L-Citrulline => N-(L-Arginino)succinate. Reaction R01954 (YN1551_1336), as in step 2 of module M00844.
5) N-(L-Arginino)succinate => L-Arginine. Reaction R01086 (YN1551_1337), as in step 3 of module M00844.
6) L-Arginine => CO2 + Ammonia. Reaction R13308. No gene is listed for this step.

## Further reactions
  L-Glutamate <=> Ammonia. L-Glutamate + NAD+ + H2O <=> 2-Oxoglutarate + Ammonia + NADH + H+ (R00243, EC 1.4.1.3). Catalysed by glutamate dehydrogenase (NAD(P)+): YN1551_1875, YN1551_2473.
  L-Glutamate <=> Ammonia. L-Glutamate + NADP+ + H2O <=> 2-Oxoglutarate + Ammonia + NADPH + H+ (R00248, EC 1.4.1.3). Catalysed by glutamate dehydrogenase (NAD(P)+): YN1551_1875, YN1551_2473.
  L-Arginine <=> L-Citrulline. L-Arginine + H2O <=> L-Citrulline + Ammonia (R00552, EC 3.5.3.6). Catalysed by arginine deiminase: YN1551_1781.
  L-Glutamine => Ammonia. L-Glutamine + H2O <=> L-Glutamate + Ammonia (R00256, EC 3.5.1.2, 6.3.5.5). Catalysed by carbamoyl-phosphate synthase large subunit: YN1551_1339; carbamoyl-phosphate synthase small subunit: YN1551_1338; phosphoribosylformylglycinamidine synthase subunit PurQ / glutaminase: YN1551_1328.
  2-Oxoglutarate => L-Glutamate. L-Aspartate + 2-Oxoglutarate <=> Oxaloacetate + L-Glutamate (R00355, EC 2.6.1.1). Catalysed by aspartate aminotransferase: YN1551_1538.

## Other genes on the map
  YN1551_0814: conserved hypothetical protein [K05826]

## Modules complete in this genome
  Ornithine biosynthesis, mediated by LysW, glutamate => ornithine (M00763)
  Arginine biosynthesis, ornithine => arginine (M00844)
